bin_026 (David-Lee86/min-com-choc): glutathione-peroxide redox reactions
Organism: an organism or community that the file does not name
3 reactions and 4 genes.

- 2 glutathione + hydrogen peroxide => glutathione disulfide + 2 H2O in the cytosol. Glutathione:hydrogen-peroxide oxidoreductase, encoded by bin_026_contig259_4670_5146_-.
- glutathione disulfide + NADPH + H+ => 2 glutathione + NADP+ in the cytosol. glutathione:NADP+ oxidoreductase, encoded by (bin_026_contig434_7816_8067_+) or (bin_026_contig434_7254_7709_+) or (bin_026_contig434_8113_8619_+).
- 2 glutathione + a hydroperoxy-fatty-acyl-[lipid] => glutathione disulfide + a hydroxy-fatty-acyl-[lipid] + H2O in the cytosol. PHGPX, no gene assigned.